Others in Klebsiella pneumoniae KP 11
Subsystem of AGORA2 Klebsiella pneumoniae KP 11, a genome-scale metabolic model of Klebsiella pneumoniae KP 11, version 2.01. It holds 5 reactions and 15 genes.
Reactions are grouped by the subsystem they have in other AGORA2 strains.

1. 2,3-dihydroxybenzoate adenylate synthase (DHBS), EC 2.7.7.58
   2,3-Dihydroxybenzoate + ATP + H+ => (2,3-Dihydroxybenzoyl)adenylate + Diphosphate  (cytoplasm)
   Genes: HK52_RS22365

2. Malonate decarboxylase (MALDC), EC 4.1.1.89
   Malonate + H+ => Acetate + CO2  (cytoplasm)
   Genes: HK52_RS13875 and (HK52_RS13865 or HK52_RS21335) and (HK52_RS13855 or HK52_RS21315) and unknown gene and (HK52_RS21320 or HK52_RS13860) and WP_002888347.1 and (HK52_RS21325 or HK52_RS0128285)

3. NADPH protein-disulfide oxidoreductase (PRODTHLOX)
   NADP+ + Protein dithiol <=> H+ + NADPH + Protein disulfide  (cytoplasm)
   Genes: HK52_RS15395

4. triphosphoribosyl-dephospho-CoA synthase (TPRDPCOAS)
   ATP + Dephospho-CoA + H+ <=> Adenine + 2-(5-triphosphoribosyl)-3-dephospho-CoA  (cytoplasm)
   Genes: WP_002913827.1 or HK52_RS20100

5. Peptide-methionine thioredoxin-disulfide S-oxidoreductase (TRDOXOX)
   H2O + Peptide-L-methionine + Oxidized thioredoxin <=> Peptide-L-methionine (R)-S-oxide + Reduced thioredoxin  (cytoplasm)
   Genes: HK52_RS12440